One subsystem of 698952.3 (emmamglass/bacterialvaginosis_interactions), a genome-scale metabolic model of Gardnerella vaginalis 0288E: 12 reactions and 14 genes.
The model file names no subsystems; reactions are grouped by the subsystem or pathway that their identifiers have in BiGG, VMH, KEGG or MetaCyc, so a group may be only a fragment of its pathway.
Gene identifiers with a prefix, such as gvg:HMPREF0421_20594, appear to be sequence matches in KEGG and can belong to other species.

- ATP + NAD <=> NADP + ADP + H+ in the cytosol. Rxnbwi-19.X (EC 2.7.1.23), encoded by gvg:HMPREF0421_20594.
- H2O + NAD => AMP + 2 H+ + Nicotinamide ribonucleotide in the cytosol. NAD diphosphatase (EC 3.6.1.22, 3.6.1.9), encoded by poc:NCTC13071_01717.
- Nicotinamide ribonucleotide + ATP <=> NAD + PPi in the cytosol. Atp:Nicotinamide-Nucleotide Adenylyltransferase, Nucleus (EC 2.7.7.1, 2.7.7.18), encoded by gvh:HMPREF9231_0707 or mul:MUL_3692.
- H2O + Nicotinamide ribonucleotide <=> NH3 + Nicotinate ribonucleotide in the cytosol. Nicotinamide-D-ribonucleotide amidohydrolase (EC 3.5.1.42), encoded by gvg:HMPREF0421_20869.
- Nicotinate ribonucleotide + PPi <=> Niacin + PRPP in the cytosol. Nicotinate Phosphoribosyltransferase (EC 2.4.2.11), encoded by gvh:HMPREF9231_0401 or aaxa:NCTC10138_01451.
- H2O + Nicotinamide <=> NH3 + Niacin in the cytosol. Nicotinamidase (EC 3.5.1.19, 3.5.1.4), encoded by tep:TepRe1_1603.
- ATP + Nicotinate ribonucleotide => PPi + Deamido-NAD in the cytosol. Atp:Nicotinamide-Nucleotide Adenylyltransferase, Nucleus (EC 2.7.7.1, 2.7.7.18), encoded by gvh:HMPREF9231_0707 or mul:MUL_3692.
- Deamido-NAD + H2O + ATP + L-Glutamine => NAD + PPi + AMP + L-Glutamate + 2 H+ in the cytosol. Nad(+) Synthase (Glutamine-Hydrolysing) (EC 6.3.5.1), encoded by gvg:HMPREF0421_20632.
- H2O + Deamido-NAD <=> AMP + 2 H+ + Nicotinate ribonucleotide in the cytosol. Deamino-NAD+ nucleotidohydrolase (EC 3.6.1.22, 3.6.1.9), encoded by poc:NCTC13071_01717.
- H2O + Nicotinate ribonucleotide => Nicotinate D-ribonucleoside + Phosphate in the cytosol. Nicotinate D-ribonucleotide phosphohydrolase (EC 3.1.3.5), encoded by bih:BIP78_1623.
- H2O + Nicotinamide ribonucleotide <=> Phosphate + N-Ribosylnicotinamide in the cytosol. Nicotinamide ribonucleotide phosphohydrolase (EC 3.1.3.5), encoded by bih:BIP78_1623.
- N-Ribosylnicotinamide + H2O => Nicotinamide + beta-D-Ribofuranose + H+ in the cytosol. N-ribosylnicotinamide ribohydrolase (EC 3.2.2.-, 3.2.2.1), encoded by gvh:HMPREF9231_0670 or tta:Theth_1215 or gvg:HMPREF0421_21146 or gvh:HMPREF9231_1032.

Genes: gvh:HMPREF9231_0670, tta:Theth_1215, gvg:HMPREF0421_21146, gvh:HMPREF9231_1032, gvg:HMPREF0421_20632, gvg:HMPREF0421_20594, gvh:HMPREF9231_0401, aaxa:NCTC10138_01451, tep:TepRe1_1603, gvh:HMPREF9231_0707, mul:MUL_3692, poc:NCTC13071_01717, gvg:HMPREF0421_20869, bih:BIP78_1623

Subsystem: Nicotinate and nicotinamide metabolism